Path2Models BMID000000141722: Lysine biosynthesis
Organism: Anaerococcus prevotii (strain ATCC 9321 / DSM 20548 / JCM 6508 / PC1)
4 reactions and 6 genes.
The model assigns no subsystems; reactions are grouped by the KEGG pathway of their KEGG reaction, so a group may be only a fragment of its pathway. Arrows are two-way because the pipeline did not curate directions.

1. UDP-N-acetylmuramoyl-L-alanyl-D-glutamyl-meso-2,6-diaminoheptanedioate:D-alanyl-D-alanine ligase(ADP-forming) (MNXR5251_i), EC 6.3.2.10, 6.3.2.15
   H(+) + UDP-N-acetylmuramoyl-L-alanyl-D-glutamyl-6-carboxy-L-lysyl-D-alanyl-D-alanine + ADP + phosphate <-> UDP-N-acetylmuramoyl-L-alanyl-D-gamma-glutamyl-meso-2,6-diaminoheptanedioate(4-) + ATP + D-alanyl-D-alanine  (intracellular)
   Genes: Apre_0436 or MetaCyc_GI6D_464_MONOMER

2. UDP-N-acetylmuramoyl-L-alanyl-D-glutamate:(L)-meso-2,6-diaminoheptanedioate gamma-ligase (ADP-forming) (MNXR5186_i), EC 6.3.2.13
   H(+) + UDP-N-acetylmuramoyl-L-alanyl-D-gamma-glutamyl-meso-2,6-diaminoheptanedioate(4-) + ADP + phosphate <-> ATP + meso-2,6-diaminopimelic acid dizwitterion + UDP-N-acetylmuramoyl-L-alanyl-D-glutamate(4-)  (intracellular)
   Genes: Apre_0985 or Apre_1506 or MetaCyc_GI6D_1571_MONOMER

3. 2-Hydroxybutane-1,2,4-tricarboxylate hydro-lyase (MNXR3441_i), EC 4.2.1.114, 4.2.1.36, 4.2.1.79
   H2O + but-1-ene-1,2,4-tricarboxylate <-> (2R)-homocitrate  (intracellular)
   Genes: Apre_1102

4. R04336 (MNXR15641_i), EC 3.5.99.-
   H(+) + H2O + (S)-2,3,4,5-tetrahydrodipicolinate(2-) <-> (S)-2-amino-6-oxopimelate  (intracellular)

Genes: Apre_0436, MetaCyc_GI6D_464_MONOMER, Apre_0985, Apre_1506, MetaCyc_GI6D_1571_MONOMER, Apre_1102